Path2Models BMID000000142007: Cysteine and methionine metabolism
Organism: Propionibacterium acnes TypeIA2 P.acn31
17 reactions and 25 genes.
The model assigns no subsystems; reactions are grouped by the KEGG pathway of their KEGG reaction, so a group may be only a fragment of its pathway. Arrows are two-way because the pipeline did not curate directions.

1. ATP:L-aspartate 4-phosphotransferase, EC 2.7.2.4
   ATP + L-aspartate(1-) ⇌ 4-phosphonato-L-aspartic acid(2-) + ADP  (intracellular)
   Genes: TIA2EST36_10470 or MetaCyc_GJUU_2088_MONOMER
   KEGG R00480

2. L-Aspartate-4-semialdehyde:NADP+ oxidoreductase (phosphorylating), EC 1.2.1.11
   H(+) + 4-phosphonato-L-aspartic acid(2-) + NADPH ⇌ L-aspartate 4-semialdehyde + NADP(+) + phosphate  (intracellular)
   Genes: TIA2EST36_01590 or MetaCyc_GJUU_310_MONOMER
   KEGG R02291

3. L-Homoserine:NAD+ oxidoreductase, EC 1.1.1.3
   H(+) + NADH(2-) + L-aspartate 4-semialdehyde ⇌ L-homoserine zwitterion + NAD(+)  (intracellular)
   Genes: TIA2EST36_06230
   KEGG R01773

4. L-homoserine:NADP+ oxidoreductase, EC 1.1.1.3
   H(+) + L-aspartate 4-semialdehyde + NADPH ⇌ L-homoserine zwitterion + NADP(+)  (intracellular)
   Genes: TIA2EST36_06230 or MetaCyc_GJUU_1240_MONOMER
   KEGG R01775

5. 3-Mercaptolactate:NAD+ oxidoreductase, EC 1.1.1.27
   H(+) + NADH(2-) + 3-mercaptopyruvate ⇌ NAD(+) + 3-Mercaptolactate  (intracellular)
   Genes: TIA2EST36_00070 or TIA2EST36_04390 or TIA2EST36_09545
   KEGG R03104

6. Methylthioadenosine methylthioribohydrolase, EC 3.2.2.16, 3.2.2.9
   adenine + 5-S-methyl-5-thio-alpha-D-ribofuranose ⇌ 5'-S-methyl-5'-thioadenosine + H2O  (intracellular)
   Genes: TIA2EST36_05400 or MetaCyc_GJUU_1075_MONOMER
   KEGG R01401

7. L-Serine hydro-lyase, EC 4.3.1.17
   2-aminoacrylic acid + H2O ⇌ L-serine  (intracellular)
   Genes: TIA2EST36_01935
   KEGG R00590

8. acetyl-CoA:L-serine O-acetyltransferase, EC 2.3.1.30
   CoA + O-acetyl-L-serine zwitterion ⇌ acetyl-CoA(4-) + L-serine  (intracellular)
   Genes: TIA2EST36_08650 or MetaCyc_GJUU_1726_MONOMER
   KEGG R00586

9. L-serine hydro-lyase (adding homocysteine; L-cystathionine-forming), EC 4.2.1.22
   H2O + L-cystathionine dizwitterion ⇌ homocysteine zwitterion + L-serine  (intracellular)
   Genes: MetaCyc_GJUU_944_MONOMER or MetaCyc_GJUU_1275_MONOMER or MetaCyc_GJUU_1276_MONOMER
   KEGG R01290

10. S-(5-deoxy-D-ribos-5-yl)-L-homocysteine homocysteine-lyase [(4S)-4,5-dihydroxypentan-2,3-dione-forming], EC 4.4.1.21
   homocysteine zwitterion + (S)-4,5-dihydroxypentane-2,3-dione ⇌ S-(5-deoxy-D-ribos-5-yl)-L-homocysteine zwitterion  (intracellular)
   Genes: TIA2EST36_02200 or MetaCyc_GJUU_430_MONOMER or MetaCyc_GJUU_433_MONOMER
   KEGG R01291

11. S-Adenosyl-L-homocysteine homocysteinylribohydrolase, EC 3.2.2.9
   adenine + S-(5-deoxy-D-ribos-5-yl)-L-homocysteine zwitterion ⇌ S-adenosyl-L-homocysteine + H2O  (intracellular)
   Genes: TIA2EST36_05400 or MetaCyc_GJUU_1075_MONOMER
   KEGG R00194

12. 5-Methyltetrahydrofolate:L-homocysteine S-methyltransferase, EC 2.1.1.13, 2.1.1.14
   L-methionine zwitterion + (6S)-5,6,7,8-tetrahydrofolate ⇌ homocysteine zwitterion + 5-methyltetrahydrofolate(2-)  (intracellular)
   KEGG R00946

13. 5-Methyltetrahydropteroyltri-L-glutamate:L-homocysteine S-methyltransferase, EC 2.1.1.14
   homocysteine zwitterion + 5-methyltetrahydropteroyltri-L-glutamate(4-) ⇌ tetrahydropteroyltri-L-glutamate(4-) + L-methionine zwitterion  (intracellular)
   Genes: MetaCyc_GJUU_1100_MONOMER
   KEGG R04405

14. ATP:L-methionine S-adenosyltransferase, EC 2.5.1.6
   H2O + ATP + L-methionine zwitterion ⇌ diphosphate(3-) + S-adenosyl-L-methionine + phosphate  (intracellular)
   Genes: TIA2EST36_05905 or MetaCyc_GJUU_1174_MONOMER
   KEGG R00177

15. L-cystathionine cysteine-lyase (deaminating; 2-oxobutanoate-forming), EC 4.4.1.1
   H2O + L-cystathionine dizwitterion ⇌ NH4(+) + 2-oxobutanoate + L-cysteine zwitterion  (intracellular)
   Genes: MetaCyc_GJUU_944_MONOMER
   KEGG R01001

16. O3-acetyl-L-serine:hydrogen-sulfide 2-amino-2-carboxyethyltransferase, EC 2.5.1.47, 2.5.1.49, 2.5.1.65, 4.2.99.8
   acetate + L-cysteine zwitterion ⇌ O-acetyl-L-serine zwitterion + hydrogen sulfide  (intracellular)
   Genes: TIA2EST36_04760 or TIA2EST36_06400 or MetaCyc_GJUU_944_MONOMER or MetaCyc_GJUU_1275_MONOMER
   KEGG R00897

17. O3-Acetyl-L-serine acetate-lyase (adding hydrogen sulfide), EC 2.5.1.47, 2.5.1.48
   H(+) + S-sulfo-L-cysteine + acetate ⇌ trioxidosulfanidosulfate(1-) + O-acetyl-L-serine zwitterion  (intracellular)
   Genes: MetaCyc_GJUU_944_MONOMER or MetaCyc_GJUU_1275_MONOMER
   KEGG R03132